BiGGr 562_28398: Glycine and Serine Metabolism
Organism: Escherichia coli (genome 562.28398)
18 reactions and 20 genes.
The model file names no subsystems; reactions are grouped by the subsystem or pathway that their identifiers have in BiGG, VMH, KEGG or MetaCyc, so a group may be only a fragment of its pathway.

- NAD(1-) + L-threonine zwitterion => L-2-amino-3-oxobutanoic acid + hydron + NADH(2-) in the cytosol. L-threonine dehydrogenase (EC 1.1.1.103), encoded by DIFPJHKF_03617 or DIFPJHKF_03589. Rhea 13161.
- acetyl-CoA(4-) + glycine <=> L-2-amino-3-oxobutanoic acid + coenzyme A(4-) in the cytosol. glycine C-acetyltransferase (EC 2.3.1.29, 2.3.1.37), encoded by DIFPJHKF_03618. Rhea 20736.
- (S)-2-hydroxyglutarate(2-) + NAD(1-) <=> 2-oxoglutarate(2-) + hydron + NADH(2-) in the cytosol. (S)-alpha-hydroxyglutarate dehydrogenase (EC 1.1.1.272, 1.1.1.399, 1.1.1.), encoded by DIFPJHKF_02917. Rhea 57172.
- NAD(1-) + (R)-2-hydroxyglutarate(2-) <=> 2-oxoglutarate(2-) + hydron + NADH(2-) in the cytosol. (R)-alpha-hydroxyglutarate dehydrogenase, encoded by DIFPJHKF_02917. Rhea 49612.
- NADP(3-) + L-serine <=> L-3-oxoalanine zwitterion + hydron + NADPH(4-) in the cytosol. L-serine dehydrogenase (EC 1.1.1.276), encoded by DIFPJHKF_01541. Rhea 21596.
- NADP(3-) + D-serine <=> L-3-oxoalanine zwitterion + hydron + NADPH(4-) in the cytosol. D-serine dehydrogenase, encoded by DIFPJHKF_01541. Rhea 30107.
- ATP(4-) + D-glycerate => 2-phosphonato-D-glycerate(3-) + ADP(3-) + hydron in the cytosol. glycerate kinase (EC 2.7.1.165, 2.7.1.31), encoded by DIFPJHKF_03117. Rhea 27377.
- water + O-phosphonato-L-serine(2-) => hydrogenphosphate + L-serine in the periplasm. phospho-L-serine phosphatase (periplasmic) (EC 3.1.3.3), encoded by DIFPJHKF_04058 or DIFPJHKF_00383. Rhea 21208.
- water + dioxygen + sarcosine => formaldehyde + glycine + hydrogen peroxide in the cytosol. sarcosine oxidase (EC 1.5.3.1), encoded by DIFPJHKF_01056. Rhea 13313.
- L-serine + (6S)-5,6,7,8-tetrahydrofolate(2-) <=> glycine + water + (6R)-5,10-methylenetetrahydrofolate(2-) in the cytosol. glycine hydroxymethyltransferase, reversible (EC 2.1.2.1), encoded by DIFPJHKF_02561. Rhea 15481.
- 4-hydroxy-L-threonine <=> (Z)-1,2-ethenediol + glycine in the cytosol. 4-hydroxy-L-threonine aldolase, encoded by DIFPJHKF_00869.
- 3-(1H-indol-3-yl)-2-(methylamino)propanoic acid + water + dioxygen => formaldehyde + hydrogen peroxide + L-tryptophan zwitterion in the cytosol. N-methyltryptophan oxidase (EC 1.5.3.2), encoded by DIFPJHKF_01056.
- 3-phosphonato-D-glycerate(3-) + NAD(1-) => 3-phosphonatooxypyruvate(3-) + hydron + NADH(2-) in the cytosol. phosphoglycerate dehydrogenase (EC 1.1.1.95), encoded by DIFPJHKF_02917. Rhea 12641.
- 3-phosphonatooxypyruvate(3-) + L-glutamate(1-) => 2-oxoglutarate(2-) + O-phosphonato-L-serine(2-) in the cytosol. phosphoserine transaminase (EC 2.6.1.52), encoded by DIFPJHKF_00906. Rhea 14329.
- water + O-phosphonato-L-serine(2-) => hydrogenphosphate + L-serine in the cytosol. phosphoserine phosphatase (L-serine) (EC 3.1.3.3), encoded by DIFPJHKF_04399. Rhea 21208.
- L-serine => ammonium + pyruvate in the cytosol. L-serine deaminase (EC 4.3.1.15, 4.3.1.17, 4.3.1.19), encoded by DIFPJHKF_03108 or DIFPJHKF_01818 or DIFPJHKF_02801 or DIFPJHKF_03710 or DIFPJHKF_03113. Rhea 19169.
- D-serine => ammonium + pyruvate in the cytosol. D-serine deaminase (EC 4.3.1.18), encoded by DIFPJHKF_02372. Rhea 13977.
- (S)-2-hydroxyglutarate(2-) + dioxygen => 2-oxoglutarate(2-) + hydrogen peroxide in the cytosol. S-2-hydroxyglutarate oxidase, encoded by DIFPJHKF_02662. Rhea 27662.

Genes: DIFPJHKF_03108, DIFPJHKF_01818, DIFPJHKF_02801, DIFPJHKF_03710, DIFPJHKF_03113, DIFPJHKF_03617, DIFPJHKF_03589, DIFPJHKF_02561, DIFPJHKF_03618, DIFPJHKF_03117, DIFPJHKF_00906, DIFPJHKF_04399, DIFPJHKF_02917, DIFPJHKF_04058, DIFPJHKF_00383, DIFPJHKF_01056, DIFPJHKF_02372, DIFPJHKF_01541, DIFPJHKF_02662, DIFPJHKF_00869